Pentose phosphate pathway in an organism or community that the file does not name
Subsystem of SRR9219897.asm1 (Gibbons-Lab/2021_microbiome_course_data), a genome-scale metabolic model of an organism or community that the file does not name. It holds 14 reactions and 19 genes.
The model file names no subsystems; reactions are grouped by the subsystem or pathway that their identifiers have in BiGG, VMH, KEGG or MetaCyc, so a group may be only a fragment of its pathway.

- 2-Dehydro-3-deoxy-D-gluconate 6-phosphate → Glyceraldehyde 3-phosphate + Pyruvate in the cytosol. 2-dehydro-3-deoxy-phosphogluconate aldolase (EC 4.1.2.14, 4.1.2.55), encoded by k141_430_15 or k141_767_27.
- Alpha-D-Ribose 5-phosphate + D-Xylulose 5-phosphate ⇌ Glyceraldehyde 3-phosphate + Sedoheptulose 7-phosphate in the cytosol. Transketolase (EC 2.2.1.1), encoded by k141_133_8.
- D-Erythrose 4-phosphate + D-Xylulose 5-phosphate ⇌ D-Fructose 6-phosphate + Glyceraldehyde 3-phosphate in the cytosol. Transketolase (EC 2.2.1.1), encoded by k141_133_8.
- ATP + Sedoheptulose 7-phosphate → ADP + H+ + Sedoheptulose 1,7-bisphosphate in the cytosol. Phosphofructokinase (s7p) (EC 2.7.1.11), encoded by k141_76_2.
- Sedoheptulose 1,7-bisphosphate ⇌ Dihydroxyacetone phosphate + D-Erythrose 4-phosphate in the cytosol. Sedoheptulose 1,7-bisphosphate D-glyceraldehyde-3-phosphate-lyase (EC 4.1.2.13), encoded by k141_1616_6 or k141_565_10 or k141_82_1 or k141_941_1.
- H2O + Sedoheptulose 1,7-bisphosphate → Phosphate + Sedoheptulose 7-phosphate in the cytosol. Sedoheptulose-bisphosphatase (EC 3.1.3.11, 3.1.3.37), encoded by k141_459_44.
- D-Glucose 6-phosphate + NADP+ ⇌ 6-phospho-D-glucono-1,5-lactone + H+ + NADPH in the cytosol. Glucose 6-phosphate dehydrogenase (EC 1.1.1.363, 1.1.1.49), encoded by k141_1514_35.
- 6-phospho-D-glucono-1,5-lactone + H2O → 6-Phospho-D-gluconate + H+ in the cytosol. 6-phosphogluconolactonase (EC 3.1.1.31), encoded by k141_1359_66 or k141_1514_35 or k141_1665_21.
- 6-Phospho-D-gluconate + NADP+ → CO2 + NADPH + D-Ribulose 5-phosphate in the cytosol. Phosphogluconate dehydrogenase (EC 1.1.1.351, 1.1.1.44), encoded by k141_310_4.
- D-Ribulose 5-phosphate ⇌ D-Xylulose 5-phosphate in the cytosol. Ribulose 5-phosphate 3-epimerase (EC 5.1.3.1), encoded by k141_254_38 or k141_414_12 or k141_414_24.
- Alpha-D-Ribose 5-phosphate ⇌ D-Ribulose 5-phosphate in the cytosol. Ribose-5-phosphate isomerase (EC 5.3.1.6), encoded by k141_82_11.
- D-Glucose 6-phosphate ⇌ Beta D glucose 6 phosphate in the cytosol. Glucose 6 phosphate isomerase (EC 5.1.3.15, 5.3.1.9), encoded by k141_1407_1.
- Beta D glucose 6 phosphate + NADP+ → 6-phospho-D-glucono-1,5-lactone + H+ + NADPH in the cytosol. Beta-D-Glucose-6-phosphate NADP+ 1-oxoreductase (EC 1.1.1.363, 1.1.1.49), encoded by k141_1514_35.
- 2-deoxy-alpha-D-ribose 1-phosphate → 2-Deoxy-D-ribose 5-phosphate + 2 H+ in the cytosol. PPM2_2, encoded by k141_82_16.

Genes: k141_430_15, k141_767_27, k141_1616_6, k141_565_10, k141_82_1, k141_941_1, k141_1514_35, k141_1407_1, k141_310_4, k141_76_2, k141_1359_66, k141_1665_21, k141_82_16, k141_254_38, k141_414_12, k141_414_24, k141_82_11, k141_459_44, k141_133_8